Glyoxylate and dicarboxylate metabolism in Leptospira interrogans serovar Copenhageni
Subsystem of Leptospira interrogans serovar Copenhageni str. Fiocruz L1-130 (ModelSEED/ProjectNotebooks), a genome-scale metabolic model of Leptospira interrogans serovar Copenhageni. It holds 5 reactions and 3 genes.
The model file names no subsystems; reactions are grouped by the subsystem or pathway that their identifiers have in BiGG, VMH, KEGG or MetaCyc, so a group may be only a fragment of its pathway.

- H2O + NAD + Glycolaldehyde <=> Glycolate + 2 H+ + NADH in the cytosol. glycolaldehyde:NAD+ oxidoreductase (EC 1.2.1.21), encoded by GAP.
- Glycolate + NADP <=> H+ + Glyoxalate + NADPH in the cytosol. Glycolate:NADP+ oxidoreductase (EC 1.1.1.26, 1.1.1.79), encoded by GAP.
- Isocitrate <=> Glyoxalate + Succinate in the cytosol. Isocitrate glyoxylate-lyase (EC 4.1.3.1), encoded by GAP.
- 2 Oxidizedferredoxin + 2 L-Glutamate <=> 2 H+ + L-Glutamine + 2 Reducedferredoxin + 2-Oxoglutarate in the cytosol. L-Glutamate:ferredoxin oxidoreductase (transaminating) (EC 1.4.7.1), encoded by peg_3609.
- 2 H2O2 => 2 H2O + O2 in the cytosol. hydrogen-peroxide:hydrogen-peroxide oxidoreductase (EC 1.11.1.21, 1.11.1.6), encoded by peg_1970.

Genes: GAP, peg_3609, peg_1970